One subsystem of EColiGenomeScale (ECGS) (klamt-lab/CommModelPy), a genome-scale metabolic model of an organism or community that the file does not name: 218 reactions.
The model file names no subsystems; reactions are grouped by the subsystem or pathway that their identifiers have in BiGG, VMH, KEGG or MetaCyc, so a group may be only a fragment of its pathway.

1. 4-amino-4-deoxychorismate synthase, EC 2.6.1.85
   chorismate + L-Glutamine → 4-amino-4-deoxychorismate + L-Glutamate  (cytosol)

2. 4-aminobenzoate synthase, EC 4.1.3.38
   4-amino-4-deoxychorismate → 4-Aminobenzoate + H+ + Pyruvate  (cytosol)

3. Dihydropteroate synthase, EC 2.5.1.15
   4-Aminobenzoate + 6-hydroxymethyl-dihydropterinpyrophosphate → Dihydropteroate + Diphosphate  (cytosol)

4. Dihydrofolate synthase, EC 6.3.2.12, 6.3.2.17
   ATP + Dihydropteroate + L-Glutamate → ADP + 7,8-Dihydrofolate + H+ + Phosphate  (cytosol)

5. Dihydrofolate reductase, EC 1.5.1.3
   7,8-Dihydrofolate + H+ + Nicotinamideadeninedinucleotidephosphate-reduced ⇌ Nicotinamideadeninedinucleotidephosphate + 5,6,7,8-Tetrahydrofolate  (cytosol)

6. Glutathione oxidoreductase, EC 1.8.1.7
   Oxidizedglutathione + H+ + Nicotinamideadeninedinucleotidephosphate-reduced ⇌ 2 Reducedglutathione + Nicotinamideadeninedinucleotidephosphate  (cytosol)

7. Formaldehyde glutathione ligase (spontaneous), EC 4.4.1.22
   Formaldehyde + Reducedglutathione ⇌ hydroxymethylglutathione  (cytosol)

8. Formaldehyde dehydrogenase, EC 1.1.1, 1.1.1.284
   hydroxymethylglutathione + Nicotinamideadeninedinucleotide ⇌ S-Formylglutathione + H+ + Nicotinamideadeninedinucleotide-reduced  (cytosol)

9. S-Formylglutathione hydralase, EC 3.1.2.12
   S-Formylglutathione + H2O → Formate + Reducedglutathione + H+  (cytosol)

10. Biotin sulfoxide reductase
   d-biotind-sulfoxide + H+ + Nicotinamideadeninedinucleotide-reduced → Biotin + H2O + Nicotinamideadeninedinucleotide  (cytosol)

11. 4-amino-2-methyl-5-phosphomethylpyrimidine synthetase
   5-amino-1-(5-phospho-D-ribosyl)imidazole + H2O + Nicotinamideadeninedinucleotide → 4-Amino-2-methyl-5-phosphomethylpyrimidine + 3 H+ + Nicotinamideadeninedinucleotide-reduced + 2 forBIO  (cytosol)

12. Phosphomethylpyrimidine kinase, EC 2.7.4.7
   4-Amino-2-methyl-5-phosphomethylpyrimidine + ATP → 2-Methyl-4-amino-5-hydroxymethylpyrimidinediphosphate + ADP  (cytosol)

13. 2-Methyl-4-amino-5-hydroxymethylpyrimidine diphosphatase
   2-Methyl-4-amino-5-hydroxymethylpyrimidinediphosphate + H2O → 4-Amino-2-methyl-5-phosphomethylpyrimidine + H+ + Phosphate  (cytosol)

14. Thiamine-phosphate diphosphorylase, EC 2.5.1.3
   2-Methyl-4-amino-5-hydroxymethylpyrimidinediphosphate + 4-Methyl-5-(2-phosphoethyl)-thiazole + H+ → Diphosphate + Thiaminmonophosphate  (cytosol)

15. Thiamine-phosphate kinase, EC 2.7.4.16
   ATP + Thiaminmonophosphate → ADP + Thiaminediphosphate  (cytosol)

16. Thiamin pyrophosphatase, EC 3.6.1, 3.6.1.-, 3.6.1.15
   H2O + Thiaminediphosphate → H+ + Phosphate + Thiaminmonophosphate  (cytosol)

17. ThDP adenylyl transferase, EC 2.7.7
   ADP + H+ + Thiaminediphosphate → adenosinethiaminetriphosphate + Phosphate  (cytosol)

18. 2,3-dihydro-2,3-dihydroxybenzoate dehydrogenase, EC 1.3.1.28
   2,3-Dihydro-2,3-dihydroxybenzoate + Nicotinamideadeninedinucleotide ⇌ 2,3-Dihydroxybenzoate + H+ + Nicotinamideadeninedinucleotide-reduced  (cytosol)

19. 2,3-dihydroxybenzoate adenylate synthase, EC 2.7.7.58
   2,3-Dihydroxybenzoate + ATP + H+ → (2,3-Dihydroxybenzoyl)adenylate + Diphosphate  (cytosol)

20. Enterochelin synthase
   3 (2,3-Dihydroxybenzoyl)adenylate + 3 L-seryl-AMP → 6 AMP + Enterochelin + 9 H+  (cytosol)

21. 1-hydroxy-2-methyl-2-(E)-butenyl 4-diphosphate reductase (dmpp), EC 1.17.1.2
   H+ + 1-hydroxy-2-methyl-2-(E)-butenyl4-diphosphate + Nicotinamideadeninedinucleotide-reduced → Dimethylallyldiphosphate + H2O + Nicotinamideadeninedinucleotide  (cytosol)

22. Dimethylallyltranstransferase, EC 2.5.1.1
   Dimethylallyldiphosphate + Isopentenyldiphosphate → Geranyldiphosphate + Diphosphate  (cytosol)

23. Geranyltranstransferase, EC 2.5.1.10
   Geranyldiphosphate + Isopentenyldiphosphate → Farnesyldiphosphate + Diphosphate  (cytosol)

24. Heme O synthase, EC 2.5.1.-
   Farnesyldiphosphate + H2O + Protoheme → HemeO + Diphosphate  (cytosol)

25. Octaprenyl pyrophosphate synthase, EC 2.5.1.90
   Farnesyldiphosphate + 5 Isopentenyldiphosphate → all-trans-Octaprenyldiphosphate + 5 Diphosphate  (cytosol)

26. 1,4-dihydroxy-2-naphthoate octaprenyltransferase, EC 2.5.1.74
   1,4-Dihydroxy-2-naphthoate + H+ + all-trans-Octaprenyldiphosphate → 2-Demethylmenaquinol8 + CO2 + Diphosphate  (cytosol)

27. S-adenosylmethione:2-demthylmenaquinole methyltransferase (menaquinone 8), EC 2.1.1.163
   2-Demethylmenaquinol8 + S-Adenosyl-L-methionine → S-Adenosyl-L-homocysteine + H+ + Menaquinol8  (cytosol)

28. Hydroxybenzoate octaprenyltransferase, EC 2.5.1.39
   4-Hydroxybenzoate + all-trans-Octaprenyldiphosphate → 3-Octaprenyl-4-hydroxybenzoate + Diphosphate  (cytosol)

29. Octaprenyl-hydroxybenzoate decarboxylase, EC 4.1.1.98
   3-Octaprenyl-4-hydroxybenzoate + H+ → 2-Octaprenylphenol + CO2  (cytosol)

30. 2-Octaprenylphenol hydroxylase
   2-Octaprenylphenol + 0.5 O2 → 2-Octaprenyl-6-hydroxyphenol  (cytosol)

31. 2-octaprenyl-6-hydroxyphenol methylase, EC 2.1.1.222
   2-Octaprenyl-6-hydroxyphenol + S-Adenosyl-L-methionine → 2-Octaprenyl-6-methoxyphenol + S-Adenosyl-L-homocysteine + H+  (cytosol)

32. 2-octaprenyl-6-methoxyphenol hydroxylase
   2-Octaprenyl-6-methoxyphenol + 0.5 O2 → 2-Octaprenyl-6-methoxy-1,4-benzoquinol  (cytosol)

33. 2-Octaprenyl-6-methoxy-benzoquinol methylase, EC 2.1.1.201
   2-Octaprenyl-6-methoxy-1,4-benzoquinol + S-Adenosyl-L-methionine → 2-Octaprenyl-3-methyl-6-methoxy-1,4-benzoquinol + S-Adenosyl-L-homocysteine + H+  (cytosol)

34. 2-Octaprenyl-3-methyl-6-methoxy-1,4-benzoquinol hydroxylase
   2-Octaprenyl-3-methyl-6-methoxy-1,4-benzoquinol + 0.5 O2 → 2-Octaprenyl-3-methyl-5-hydroxy-6-methoxy-1,4-benzoquinol  (cytosol)

35. 3-Dimethylubiquinonol 3-methyltransferase, EC 2.1.1.64
   2-Octaprenyl-3-methyl-5-hydroxy-6-methoxy-1,4-benzoquinol + S-Adenosyl-L-methionine → S-Adenosyl-L-homocysteine + H+ + Ubiquinol-8  (cytosol)

36. 2-Octaprenyl-3-methyl-6-methoxy-1,4-benzoquinol hydroxylase (anaerobic)
   2-Octaprenyl-3-methyl-6-methoxy-1,4-benzoquinol + 2 ATP + 3 H2O + Nicotinamideadeninedinucleotide → 2-Octaprenyl-3-methyl-5-hydroxy-6-methoxy-1,4-benzoquinol + 2 ADP + 3 H+ + Nicotinamideadeninedinucleotide-reduced + 2 Phosphate  (cytosol)

37. Erythrose 4-phosphate dehydrogenase, EC 1.2.1.72
   D-Erythrose4-phosphate + H2O + Nicotinamideadeninedinucleotide ⇌ 4-Phospho-D-erythronate + 2 H+ + Nicotinamideadeninedinucleotide-reduced  (cytosol)

38. Erythronate 4-phosphate (4per) dehydrogenase, EC 1.1.1.290
   4-Phospho-D-erythronate + Nicotinamideadeninedinucleotide ⇌ H+ + Nicotinamideadeninedinucleotide-reduced + 2-Oxo-3-hydroxy-4-phosphobutanoate  (cytosol)

39. FAD reductase, EC 1.5.1.36, 1.5.1.37, 1.5.1.45
   Flavinadeninedinucleotideoxidized + H+ + Nicotinamideadeninedinucleotide-reduced → Flavinadeninedinucleotidereduced + Nicotinamideadeninedinucleotide  (cytosol)

40. Fe(III) reduction
   Flavinadeninedinucleotidereduced + 2 Fe3+ → Flavinadeninedinucleotideoxidized + 2 Fe2+ + 2 H+  (cytosol)

41. FAD reductase, EC 1.5.1.30, 1.5.1.45
   Flavinadeninedinucleotideoxidized + H+ + Nicotinamideadeninedinucleotidephosphate-reduced → Flavinadeninedinucleotidereduced + Nicotinamideadeninedinucleotidephosphate  (cytosol)

42. ISC [2Fe-2S] Synthesis
   Flavinadeninedinucleotidereduced + 2 Fe2+ + 2 IscSwithboundsulfur + IscUscaffoldprotein → Flavinadeninedinucleotideoxidized + 6 H+ + 2 IscSsulfuracceptorprotein + IscUwithbound[2Fe-2S]cluster  (cytosol)

43. ISC Cysteine desulfuration
   L-Cysteine + IscSsulfuracceptorprotein → L-Alanine + IscSwithboundsulfur  (cytosol)

44. Alanine transaminase
   L-Alanine + Pyridoxal5#-phosphate → Pyridoxamine5#-phosphate + Pyruvate  (cytosol)

45. Hypothetical enyme, EC 3.1.3.74
   H2O + Pyridoxamine5#-phosphate → Phosphate + Pyridoxamine  (cytosol)

46. Pyridoxamine kinase, EC 2.7.1.35
   ATP + Pyridoxamine → ADP + H+ + Pyridoxamine5#-phosphate  (cytosol)

47. Pyridoxamine 5'-phosphate oxidase, EC 1.4.3.5
   H2O + O2 + Pyridoxamine5#-phosphate → Hydrogenperoxide + Ammonium + Pyridoxal5#-phosphate  (cytosol)

48. Iron-sulfur cluster damage (peroxide, spontaneous)
   2 [4Fe-4S]iron-sulfurcluster + 2 H+ + Hydrogenperoxide → 2 [3Fe-4S]damagediron-sulfurcluster + 2 Fe3+ + 2 H2O  (cytosol)

49. Iron-sulfur cluster repair
   [3Fe-4S]damagediron-sulfurcluster + Fe2+ → [4Fe-4S]iron-sulfurcluster  (cytosol)

50. Iron-sulfur cluster damage (nitrous oxide, spontaneous)
   2 [4Fe-4S]iron-sulfurcluster + 2 H+ + 2 Nitricoxide → 2 [3Fe-4S]damagediron-sulfurcluster + 2 Fe3+ + H2O + Nitrousoxide  (cytosol)

51. Lipoate synthase
   [4Fe-4S]iron-sulfurcluster + 2 S-Adenosyl-L-methionine + H+ + Nicotinamideadeninedinucleotide + octanoate(proteinbound) → [2Fe-2S]iron-sulfurcluster + 2 5#-Deoxyadenosine + 2 Fe2+ + lipoate(proteinbound) + 2 L-Methionine + Nicotinamideadeninedinucleotide-reduced  (cytosol)

52. Biotin synthase
   [2Fe-2S]iron-sulfurcluster + S-Adenosyl-L-methionine + Dethiobiotin → [2Fe-1S]desulfuratediron-sulfurcluster + Biotin + 5#-Deoxyadenosine + H+ + L-Methionine  (cytosol)

53. ISC [2Fe-2S] regeneration
   [2Fe-1S]desulfuratediron-sulfurcluster + IscSwithboundsulfur + IscUscaffoldprotein → 4 H+ + IscSsulfuracceptorprotein + IscUwithbound[2Fe-2S]cluster  (cytosol)

54. ISC [2Fe-2S] Synthesis II
   Flavinadeninedinucleotidereduced + 2 Fe2+ + 2 IscSwithboundsulfur + IscUwithbound[2Fe-2S]cluster → Flavinadeninedinucleotideoxidized + 6 H+ + 2 IscSsulfuracceptorprotein + IscUwithtwobound[2Fe-2S]clusters  (cytosol)

55. ISC [4Fe-4S] Reduction
   Flavinadeninedinucleotidereduced + 2 H+ + IscUwithtwobound[2Fe-2S]clusters → Flavinadeninedinucleotideoxidized + IscUwithbound[4Fe-4S]cluster  (cytosol)

56. ISC [4Fe-4S] Transfer
   4 H+ + IscUwithbound[4Fe-4S]cluster → [4Fe-4S]iron-sulfurcluster + IscUscaffoldprotein  (cytosol)

57. ISC [2Fe-2S] Transfer
   4 H+ + IscUwithbound[2Fe-2S]cluster → [2Fe-2S]iron-sulfurcluster + IscUscaffoldprotein  (cytosol)

58. SUF [2Fe-2S] regeneration
   [2Fe-1S]desulfuratediron-sulfurcluster + ATP + H2O + SufBCDscaffoldcomplex + SufSEwithboundsulfur → ADP + 5 H+ + Phosphate + SufBCDwithbound[2Fe-2S]cluster + SufSEsulfuracceptorcomplex  (cytosol)

59. SUF [2Fe-2S] Synthesis II
   ATP + Flavinadeninedinucleotidereduced + 2 Fe2+ + H2O + SufBCDwithbound[2Fe-2S]cluster + 2 SufSEwithboundsulfur → ADP + Flavinadeninedinucleotideoxidized + 7 H+ + Phosphate + SufBCDwithtwobound[2Fe-2S]clusters + 2 SufSEsulfuracceptorcomplex  (cytosol)

60. SUF [4Fe-4S] Reduction
   Flavinadeninedinucleotidereduced + 2 H+ + SufBCDwithtwobound[2Fe-2S]clusters → Flavinadeninedinucleotideoxidized + SufBCDwithbound[4Fe-4S]cluster  (cytosol)

61. SUF [4Fe-4S] Transfer
   4 H+ + SufBCDwithbound[4Fe-4S]cluster → [4Fe-4S]iron-sulfurcluster + SufBCDscaffoldcomplex  (cytosol)

62. SUF [2Fe-2S] Synthesis
   ATP + Flavinadeninedinucleotidereduced + 2 Fe2+ + H2O + SufBCDscaffoldcomplex + 2 SufSEwithboundsulfur → ADP + Flavinadeninedinucleotideoxidized + 7 H+ + Phosphate + SufBCDwithbound[2Fe-2S]cluster + 2 SufSEsulfuracceptorcomplex  (cytosol)

63. SUF [2Fe-2S] Transfer
   4 H+ + SufBCDwithbound[2Fe-2S]cluster → [2Fe-2S]iron-sulfurcluster + SufBCDscaffoldcomplex  (cytosol)

64. SUF Cysteine desulfuration
   L-Cysteine + SufSEsulfuracceptorcomplex → L-Alanine + SufSEwithboundsulfur  (cytosol)

65. 8-amino-7-oxononanoate synthase, EC 2.3.1.47
   L-Alanine + Pimeloyl-[acyl-carrierprotein] → 8-Amino-7-oxononanoate + acylcarrierprotein + CO2  (cytosol)

66. Adenosylmethionine-8-amino-7-oxononanoate transaminase, EC 2.6.1.62
   8-Amino-7-oxononanoate + S-Adenosyl-L-methionine ⇌ S-Adenosyl-4-methylthio-2-oxobutanoate + 7,8-Diaminononanoate  (cytosol)

67. Dethiobiotin synthase, EC 6.3.3.3
   ATP + CO2 + 7,8-Diaminononanoate → ADP + Dethiobiotin + 3 H+ + Phosphate  (cytosol)

68. 5'-deoxyadenosine nuclosidase
   5#-Deoxyadenosine + H2O → 5#-deoxyribose + Adenine  (cytosol)

69. Ferrochelatase, EC 4.99.1.1
   Fe2+ + Protoporphyrin → 2 H+ + Protoheme  (cytosol)

70. Sirohydrochlorin ferrochelatase, EC 4.99.1.4
   Fe2+ + sirohydrochlorin → 3 H+ + Siroheme  (cytosol)

71. Flavin reductase (NAD), EC 1.5.1.36, 1.5.1.41
   H+ + Nicotinamideadeninedinucleotide-reduced + Riboflavin → Nicotinamideadeninedinucleotide + Reducedriboflavin  (cytosol)

72. NAD diphosphatase, EC 3.6.1.22, 3.6.1.9
   H2O + Nicotinamideadeninedinucleotide → AMP + 2 H+ + NMN  (cytosol)

73. Nicotinamide-nucleotide adenylyltransferase, EC 2.7.7.1, 2.7.7.18
   ATP + H+ + NMN → Nicotinamideadeninedinucleotide + Diphosphate  (cytosol)

74. NAD kinase, EC 2.7.1.23
   ATP + Nicotinamideadeninedinucleotide → ADP + H+ + Nicotinamideadeninedinucleotidephosphate  (cytosol)

75. NADP phosphatase, EC 3.1.3.-, 3.1.3.1, 3.1.3.2
   H2O + Nicotinamideadeninedinucleotidephosphate → Nicotinamideadeninedinucleotide + Phosphate  (cytosol)

76. NAD nucleosidase, EC 3.2.2.5, 3.2.2.6, 3.5.1.-
   H2O + Nicotinamideadeninedinucleotide → ADPribose + H+ + Nicotinamide  (cytosol)

77. Nicotinamidase, EC 3.5.1.19
   H2O + Nicotinamide → Nicotinate + Ammonium  (cytosol)

78. Nicotinic acid mononucleotide pyrophosphorylase, EC 6.3.4.21
   ATP + H2O + Nicotinate + 5-Phospho-alpha-D-ribose1-diphosphate → ADP + NicotinateD-ribonucleotide + Phosphate + Diphosphate  (cytosol)

79. Nicotinate-nucleotide dimethylbenzimidazole phosphoribosyltransferase, EC 2.4.2.21
   5,6-Dimethylbenzimidazole + NicotinateD-ribonucleotide → N1-(5-Phospho-alpha-D-ribosyl)-5,6-dimethylbenzimidazole + H+ + Nicotinate  (cytosol)

80. Alpha-ribazole 5-phosphate phosphatase, EC 3.1.3.73
   N1-(5-Phospho-alpha-D-ribosyl)-5,6-dimethylbenzimidazole + H2O → Phosphate + N1-(alpha-D-ribosyl)-5,6-dimethylbenzimidazole  (cytosol)

81. Adenosylcobalamin 5'-phosphate synthase, EC 2.7.8.26
   Adenosine-GDP-cobinamide + N1-(alpha-D-ribosyl)-5,6-dimethylbenzimidazole → Adenosylcobalamin + GMP + H+  (cytosol)

82. Cob(I)alamin adenosyltransferase, EC 2.5.1.17
   ATP + Cob(I)alamin + H+ ⇌ Adenosylcobalamin + Inorganictriphosphate  (cytosol)

83. Cobinamide adenyltransferase, EC 2.5.1.17
   ATP + Cobinamide + H+ ⇌ Adenosylcobinamide + Inorganictriphosphate  (cytosol)

84. Adenosyl cobinamide kinase, EC 2.7.1.156
   Adenosylcobinamide + ATP → Adenosylcobinamidephosphate + ADP + H+  (cytosol)

85. Adenosyl cobinamide phosphate guanyltransferase, EC 2.7.7.62
   Adenosylcobinamidephosphate + GTP + H+ → Adenosine-GDP-cobinamide + Diphosphate  (cytosol)

86. 2-octaprenyl-6-methoxyphenol hydroxylase (anaerobic)
   2-Octaprenyl-6-methoxyphenol + 2 ATP + 3 H2O + Nicotinamideadeninedinucleotide → 2-Octaprenyl-6-methoxy-1,4-benzoquinol + 2 ADP + 3 H+ + Nicotinamideadeninedinucleotide-reduced + 2 Phosphate  (cytosol)

87. FMN reductase, EC 1.5.1.-, 1.5.1.36, 1.5.1.39
   FMN + H+ + Nicotinamideadeninedinucleotide-reduced → ReducedFMN + Nicotinamideadeninedinucleotide  (cytosol)

88. 2-Octaprenylphenol hydroxylase (anaerobic)
   2-Octaprenylphenol + 2 ATP + 3 H2O + Nicotinamideadeninedinucleotide → 2-Octaprenyl-6-hydroxyphenol + 2 ADP + 3 H+ + Nicotinamideadeninedinucleotide-reduced + 2 Phosphate  (cytosol)

89. 1-hydroxy-2-methyl-2-(E)-butenyl 4-diphosphate reductase (ipdp), EC 1.17.1.2
   H+ + 1-hydroxy-2-methyl-2-(E)-butenyl4-diphosphate + Nicotinamideadeninedinucleotide-reduced → H2O + Isopentenyldiphosphate + Nicotinamideadeninedinucleotide  (cytosol)

90. Isopentenyl-diphosphate D-isomerase, EC 5.3.3.2
   Isopentenyldiphosphate ⇌ Dimethylallyldiphosphate  (cytosol)

91. Undecaprenyl diphosphate synthase, EC 2.5.1, 2.5.1.31, 2.5.1.
   Farnesyldiphosphate + 8 Isopentenyldiphosphate → 8 Diphosphate + Undecaprenyldiphosphate  (cytosol)

92. Pyridoxine 5'-phosphate oxidase (anaerboic
   Nicotinamideadeninedinucleotide + Pyridoxine5#-phosphate → H+ + Nicotinamideadeninedinucleotide-reduced + Pyridoxal5#-phosphate  (cytosol)

93. MoaD sulfuration (nadh, assumed)
   IscSwithboundsulfur + MoaDProteinwithboundAMP + Nicotinamideadeninedinucleotide-reduced → AMP + IscSsulfuracceptorprotein + MoaDProteinwiththiocarboxylate + Nicotinamideadeninedinucleotide  (cytosol)

94. Molybdopterin synthase
   cyclicpyranopterinmonophosphate + Cu2+ + 2 MoaDProteinwiththiocarboxylate → 5 H+ + 2 MoaDProteinwithcarboxylate + molybdopterin  (cytosol)

95. Molybdopterin synthase sulfurylase
   ATP + H+ + MoaDProteinwithcarboxylate → MoaDProteinwithboundAMP + Diphosphate  (cytosol)

96. Molybdopterin adenylyltransferase, EC 2.7.7.75
   ATP + H+ + molybdopterin → adenylatedmolybdopterin + Diphosphate  (cytosol)

97. Bis-molybdenum cofactor synthase
   molybdenumcofactor + adenylatedmolybdopterin → AMP + bis-molybdenumcofactor + Cu2+  (cytosol)

98. Bis-molybdopterin guanine dinucleotide synthase (single GDP)
   bis-molybdenumcofactor + GTP + H+ → bis-molybdopterinmono-guaninedinucleotide + Diphosphate  (cytosol)

99. Bis-molybdopterin guanine dinucleotide synthase
   bis-molybdopterinmono-guaninedinucleotide + GTP + H+ → bis-molybdopteringuaninedinucleotide + Diphosphate  (cytosol)

100. Tungsten bispterin cofactor synthase
   adenylatedmolybdopterin + tungstenbindingcofactor → AMP + tungstenbispterincofactor + Cu2+  (cytosol)

101. Tungsten bispterin guanine dinucleotide synthase (single GDP)
   tungstenbispterincofactor + GTP + H+ → tungstenbispterincofactormono-guaninedinucleotide + Diphosphate  (cytosol)

102. Tungsten bispterin guanine dinucleotide synthase
   tungstenbispterincofactormono-guaninedinucleotide + GTP + H+ → tungstenbispterincofactorguaninedinucleotide + Diphosphate  (cytosol)

103. Molybdenum cofactor synthase
   2 H+ + Molybdate + adenylatedmolybdopterin → AMP + Cu2+ + H2O + molybdenumcofactor  (cytosol)

104. Molybdopterin cytidine dinucleotide synthase
   CTP + H+ + molybdenumcofactor → molybdopterincytosinedinucleotide + Diphosphate  (cytosol)

105. Molybdopterin guanine dinucleotide synthase
   GTP + H+ + molybdenumcofactor → molybdopteringuaninedinucleotide + Diphosphate  (cytosol)

106. Tungsten pterin cofactor synthase
   2 H+ + adenylatedmolybdopterin + tungstate → AMP + Cu2+ + H2O + tungstenbindingcofactor  (cytosol)

107. Pyridoxine 5'-phosphate synthase
   1-deoxy-D-xylulose5-phosphate + Nicotinamideadeninedinucleotide + O-Phospho-4-hydroxy-L-threonine → CO2 + H+ + 2 H2O + Nicotinamideadeninedinucleotide-reduced + Pyridoxine5#-phosphate + Phosphate  (cytosol)

108. Pyridoxine 5'-phosphate oxidase, EC 1.4.3.5
   O2 + Pyridoxine5#-phosphate → Hydrogenperoxide + Pyridoxal5#-phosphate  (cytosol)

109. D-alanine transaminase
   D-Alanine + Pyridoxal5#-phosphate → Pyridoxamine5#-phosphate + Pyruvate  (cytosol)

110. 1-deoxy-D-xylulose 5-phosphate synthase, EC 2.2.1.7
   Glyceraldehyde3-phosphate + H+ + Pyruvate → CO2 + 1-deoxy-D-xylulose5-phosphate  (cytosol)

111. 1-deoxy-D-xylulose reductoisomerase, EC 1.1.1.267
   1-deoxy-D-xylulose5-phosphate + H+ + Nicotinamideadeninedinucleotidephosphate-reduced → 2-C-methyl-D-erythritol4-phosphate + Nicotinamideadeninedinucleotidephosphate  (cytosol)

112. 2-C-methyl-D-erythritol 4-phosphate cytidylyltransferase, EC 2.7.7.60
   2-C-methyl-D-erythritol4-phosphate + CTP + H+ → 4-(cytidine5#-diphospho)-2-C-methyl-D-erythritol + Diphosphate  (cytosol)

113. 4-(cytidine 5'-diphospho)-2-C-methyl-D-erythritol kinase, EC 2.7.1.148
   4-(cytidine5#-diphospho)-2-C-methyl-D-erythritol + ATP → 2-phospho-4-(cytidine5#-diphospho)-2-C-methyl-D-erythritol + ADP + H+  (cytosol)

114. 2-C-methyl-D-erythritol 2,4-cyclodiphosphate synthase, EC 4.6.1.12
   2-phospho-4-(cytidine5#-diphospho)-2-C-methyl-D-erythritol → 2-C-methyl-D-erythritol2,4-cyclodiphosphate + CMP  (cytosol)

115. 2C-methyl-D-erythritol 2,4 cyclodiphosphate dehydratase
   2-C-methyl-D-erythritol2,4-cyclodiphosphate + 2 Flavodoxinreduced + H+ → 2 flavodoxinsemioxidized + 1-hydroxy-2-methyl-2-(E)-butenyl4-diphosphate + H2O  (cytosol)

116. Thiazole phosphate synthesis
   ATP + dehydroglycine + 1-deoxy-D-xylulose5-phosphate + H+ + IscSwithboundsulfur + Nicotinamideadeninedinucleotidephosphate-reduced → 4-Methyl-5-(2-phosphoethyl)-thiazole + AMP + CO2 + 2 H2O + IscSsulfuracceptorprotein + Nicotinamideadeninedinucleotidephosphate + Diphosphate  (cytosol)

117. Pyridoxal 5-phosphate phosphatase, EC 3.1.3.74
   H2O + Pyridoxal5#-phosphate → Phosphate + Pyridoxal  (cytosol)

118. Pyridoxal kinase, EC 2.7.1.35
   ATP + Pyridoxal → ADP + H+ + Pyridoxal5#-phosphate  (cytosol)

119. Pyridoxine 5-phosphate phosphatase, EC 3.1.3.74
   H2O + Pyridoxine5#-phosphate → Phosphate + Pyridoxine  (cytosol)

120. Pyridoxine kinase, EC 2.7.1.35
   ATP + Pyridoxine → ADP + H+ + Pyridoxine5#-phosphate  (cytosol)

121. Sirohydrochlorin dehydrogenase (NAD), EC 1.3.1.76
   dihydrosirohydrochlorin + Nicotinamideadeninedinucleotide → H+ + Nicotinamideadeninedinucleotide-reduced + sirohydrochlorin  (cytosol)

122. Nicotinamide-nucleotide amidase, EC 3.5.1.42
   H2O + NMN → Ammonium + NicotinateD-ribonucleotide  (cytosol)

123. NMN nucleosidase, EC 3.2.2.14
   H2O + NMN → H+ + Nicotinamide + alpha-D-Ribose5-phosphate  (cytosol)

124. O-Phospho-4-hydroxy-L-threonine:2-oxoglutarate aminotransferase, EC 2.6.1.52
   L-Glutamate + 2-Oxo-3-hydroxy-4-phosphobutanoate ⇌ 2-Oxoglutarate + O-Phospho-4-hydroxy-L-threonine  (cytosol)

125. 2-succinyl-5-enolpyruvyl-6-hydroxy-3-cyclohexene-1-carboxylate synthase, EC 2.2.1.9
   2-Oxoglutarate + H+ + Isochorismate → 2-succinyl-5-enolpyruvyl-6-hydroxy-3-cyclohexene-1-carboxylate + CO2  (cytosol)

126. 2-succinyl-6-hydroxy-2,4-cyclohexadiene 1-carboxylate synthase, EC 4.2.99.20
   2-succinyl-5-enolpyruvyl-6-hydroxy-3-cyclohexene-1-carboxylate → 2-Succinyl-6-hydroxy-2,4-cyclohexadiene-1-carboxylate + Pyruvate  (cytosol)

127. O-succinylbenzoate-CoA synthase, EC 4.2.1.113
   2-Succinyl-6-hydroxy-2,4-cyclohexadiene-1-carboxylate → H2O + o-Succinylbenzoate  (cytosol)

128. O-succinylbenzoate-CoA ligase, EC 6.2.1.26
   ATP + CoenzymeA + o-Succinylbenzoate → AMP + Diphosphate + O-Succinylbenzoyl-CoA  (cytosol)

129. 1,4-dihydroxy-2-napthoyl-CoA synthase
   H+ + O-Succinylbenzoyl-CoA → 1,4-dihydroxy-2-napthoyl-CoA + H2O  (cytosol)

130. 1,4-dihydroxy-2-napthoyl-CoA thioesterase
   1,4-dihydroxy-2-napthoyl-CoA + H2O → CoenzymeA + 1,4-Dihydroxy-2-naphthoate + H+  (cytosol)

131. Acyl-carrier protein synthase, EC 2.7.8.7
   apoprotein + CoenzymeA → acylcarrierprotein + H+ + Adenosine3#,5#-bisphosphate  (cytosol)

132. 4-Hydroxy-L-threonine synthase, EC 4.2.3, 4.2.3.1
   H2O + O-Phospho-4-hydroxy-L-threonine → 4-Hydroxy-L-threonine + Phosphate  (cytosol)

133. Gamma-glutamylcysteine synthetase, EC 6.3.2.2
   ATP + L-Cysteine + L-Glutamate → ADP + gamma-L-Glutamyl-L-cysteine + H+ + Phosphate  (cytosol)

134. Glutathione synthetase, EC 6.3.2.3
   ATP + gamma-L-Glutamyl-L-cysteine + Glycine → ADP + Reducedglutathione + H+ + Phosphate  (cytosol)

135. Glutamyl-tRNA synthetase, EC 6.1.1, 6.1.1.17, 6.1.1.24
   ATP + L-Glutamate + tRNA(Glu) → AMP + L-Glutamyl-tRNA(Glu) + Diphosphate  (cytosol)

136. Glutamyl-tRNA reductase, EC 1.2.1.70
   L-Glutamyl-tRNA(Glu) + H+ + Nicotinamideadeninedinucleotidephosphate-reduced → L-Glutamate1-semialdehyde + Nicotinamideadeninedinucleotidephosphate + tRNA(Glu)  (cytosol)

137. Glutamate-1-semialdehyde aminotransferase, EC 5.4.3.8
   L-Glutamate1-semialdehyde ⇌ 5-Amino-4-oxopentanoate  (cytosol)

138. Porphobilinogen synthase, EC 4.2.1.24
   2 5-Amino-4-oxopentanoate → H+ + 2 H2O + Porphobilinogen  (cytosol)

139. Hydroxymethylbilane synthase, EC 2.5.1.61, 4.3.1.8
   H2O + 4 Porphobilinogen → Hydroxymethylbilane + 4 Ammonium  (cytosol)

140. Uroporphyrinogen-III synthase, EC 4.2.1.75
   Hydroxymethylbilane → H2O + UroporphyrinogenIII  (cytosol)

141. Uroporphyrinogen methyltransferase, EC 2.1.1.107
   2 S-Adenosyl-L-methionine + UroporphyrinogenIII → 2 S-Adenosyl-L-homocysteine + dihydrosirohydrochlorin + H+  (cytosol)

142. Uroporphyrinogen decarboxylase (uroporphyrinogen III), EC 4.1.1.37
   4 H+ + UroporphyrinogenIII → 4 CO2 + CoproporphyrinogenIII  (cytosol)

143. Coproporphyrinogen oxidase (O2 required), EC 1.3.3.3
   CoproporphyrinogenIII + 2 H+ + O2 → 2 CO2 + 2 H2O + ProtoporphyrinogenIX  (cytosol)

144. Protoporphyrinogen oxidase (aerobic), EC 1.3.3.4
   1.5 O2 + ProtoporphyrinogenIX → 3 H2O + Protoporphyrin  (cytosol)

145. Protoporphyrinogen oxidase (anaerobic), EC 1.3.3.4
   3 Fumarate + ProtoporphyrinogenIX → Protoporphyrin + 3 Succinate  (cytosol)

146. Oxygen Independent coproporphyrinogen-III oxidase, EC 1.3.98.3, 1.3.99.22
   2 S-Adenosyl-L-methionine + CoproporphyrinogenIII → 2 CO2 + 2 5#-Deoxyadenosine + 2 L-Methionine + ProtoporphyrinogenIX  (cytosol)

147. Aspartate 1-decarboxylase, EC 4.1.1.11, 4.1.1.15
   L-Aspartate + H+ → beta-Alanine + CO2  (cytosol)

148. Pantothenate synthase, EC 6.3.2.1
   beta-Alanine + ATP + (R)-Pantoate → AMP + H+ + (R)-Pantothenate + Diphosphate  (cytosol)

149. Pantothenate kinase, EC 2.7.1.33
   ATP + (R)-Pantothenate → D-4#-Phosphopantothenate + ADP + H+  (cytosol)

150. Phosphopantothenate-cysteine ligase, EC 6.3.2.5
   D-4#-Phosphopantothenate + CTP + L-Cysteine → N-((R)-4-Phosphopantothenoyl)-L-cysteine + CMP + H+ + Diphosphate  (cytosol)

151. Phosphopantothenoylcysteine decarboxylase, EC 4.1.1.36
   N-((R)-4-Phosphopantothenoyl)-L-cysteine + H+ → CO2 + Pantetheine4#-phosphate  (cytosol)

152. Pantetheine-phosphate adenylyltransferase, EC 2.7.7.3
   ATP + H+ + Pantetheine4#-phosphate → Dephospho-CoA + Diphosphate  (cytosol)

153. Dephospho-CoA kinase, EC 2.7.1.24
   ATP + Dephospho-CoA → ADP + CoenzymeA + H+  (cytosol)

154. Triphosphoribosyl-dephospho-CoA synthase, EC 2.4.2.52
   ATP + Dephospho-CoA → 2#-(5##-triphosphoribosyl)-3#-dephospho-CoA + Adenine  (cytosol)

155. L-aspartate oxidase
   L-Aspartate + Ubiquinone-8 → H+ + Iminoaspartate + Ubiquinol-8  (cytosol)

156. Quinolinate synthase, EC 2.5.1.72
   Dihydroxyacetonephosphate + Iminoaspartate → 2 H2O + Phosphate + Quinolinate  (cytosol)

157. Nicotinate-nucleotide diphosphorylase (carboxylating), EC 2.4.2.19
   2 H+ + 5-Phospho-alpha-D-ribose1-diphosphate + Quinolinate → CO2 + NicotinateD-ribonucleotide + Diphosphate  (cytosol)

158. L-aspartate oxidase
   L-Aspartate + Menaquinone8 → H+ + Iminoaspartate + Menaquinol8  (cytosol)

159. L-aspartate oxidase, EC 1.5.99
   L-Aspartate + Fumarate → H+ + Iminoaspartate + Succinate  (cytosol)

160. L-aspartate oxidase, EC 1.4.3.16
   L-Aspartate + O2 → H+ + Hydrogenperoxide + Iminoaspartate  (cytosol)

161. Biotin sulfoxide reductase, EC 1.-.-.-
   d-biotind-sulfoxide + H+ + Nicotinamideadeninedinucleotidephosphate-reduced → Biotin + H2O + Nicotinamideadeninedinucleotidephosphate  (cytosol)

162. Chorismate pyruvate lyase, EC 4.1.3.40
   chorismate → 4-Hydroxybenzoate + Pyruvate  (cytosol)

163. Cyclic pyranopterin monophosphate synthase, EC 4.1.99.18
   GTP + H2O → cyclicpyranopterinmonophosphate + Diphosphate  (cytosol)

164. 3,4-Dihydroxy-2-butanone-4-phosphate synthase, EC 4.1.99.12
   D-Ribulose5-phosphate → 3,4-dihydroxy-2-butanone4-phosphate + H+ + forBIO  (cytosol)

165. Riboflavin synthase, EC 2.5.1.78, 2.5.1.9
   4-(1-D-Ribitylamino)-5-aminouracil + 3,4-dihydroxy-2-butanone4-phosphate → 6,7-Dimethyl-8-(1-D-ribityl)lumazine + 2 H2O + Phosphate  (cytosol)

166. Riboflavin synthase, EC 2.5.1.9
   2 6,7-Dimethyl-8-(1-D-ribityl)lumazine → 4-(1-D-Ribitylamino)-5-aminouracil + Riboflavin  (cytosol)

167. Flavin reductase, EC 1.5.1.30, 1.5.1.41
   H+ + Nicotinamideadeninedinucleotidephosphate-reduced + Riboflavin → Nicotinamideadeninedinucleotidephosphate + Reducedriboflavin  (cytosol)

168. Riboflavin kinase, EC 2.7.1.26
   ATP + Riboflavin → ADP + FMN + H+  (cytosol)

169. FMN adenylyltransferase, EC 2.7.7.2
   ATP + FMN + H+ → Flavinadeninedinucleotideoxidized + Diphosphate  (cytosol)

170. FMN reductase, EC 1.5.1.-, 1.5.1.38, 1.5.1.39
   FMN + H+ + Nicotinamideadeninedinucleotidephosphate-reduced → ReducedFMN + Nicotinamideadeninedinucleotidephosphate  (cytosol)

171. 2,3-dihydroxybenzoylserine hydrolase
   2,3-dihydroxybenzoylserine + H2O → 2,3-Dihydroxybenzoate + L-Serine  (cytosol)

172. (L-seryl)adenylate synthase
   ATP + H+ + L-Serine ⇌ Diphosphate + L-seryl-AMP  (cytosol)

173. 1-Deoxy-D-xylulose kinase, EC 2.7.1
   ATP + 1-deoxy-D-xylulose → ADP + 1-deoxy-D-xylulose5-phosphate + H+  (cytosol)

174. GDP diphosphokinase, EC 2.7.6.5
   ATP + GDP → AMP + H+ + Guanosine3#,5#-bis(diphosphate)  (cytosol)

175. Guanosine-3',5'-bis(diphosphate) 3'-diphosphatase, EC 3.1.7.2
   H2O + Guanosine3#,5#-bis(diphosphate) → GDP + Diphosphate  (cytosol)

176. Glutathione hydralase (periplasmic), EC 3.4.19, 3.4.19.13
   Reducedglutathione + H2O → Cys-Gly + L-Glutamate  (periplasm)

177. GTP cyclohydrolase I, EC 3.5.4.16
   GTP + H2O → 2-Amino-4-hydroxy-6-(erythro-1,2,3-trihydroxypropyl)dihydropteridinetriphosphate + H+ + forBIO  (cytosol)

178. 6-carboxy-5,6,7,8-tetrahydropterin synthase, EC 4.1.2.50
   2-Amino-4-hydroxy-6-(erythro-1,2,3-trihydroxypropyl)dihydropteridinetriphosphate + H2O → Acetaldehyde + 6-carboxy-5,6,7,8-tetrahydropterin + H+ + Inorganictriphosphate  (cytosol)

179. 7-deaza-7-carboxyguanine synthase, EC 4.3.99.3
   6-carboxy-5,6,7,8-tetrahydropterin + H+ → 7-deaza-7-carboxyguanine + Ammonium  (cytosol)

180. 7-cyano-7-carbaguanine synthase, EC 6.3.4.20
   ATP + 7-deaza-7-carboxyguanine + Ammonium → ADP + H+ + H2O + Phosphate + 7-cyano-7-carbaguanine  (cytosol)

181. 7-cyano-7-deazaguanine reductase, EC 1.7.1.13
   3 H+ + 2 Nicotinamideadeninedinucleotidephosphate-reduced + 7-cyano-7-carbaguanine → 2 Nicotinamideadeninedinucleotidephosphate + 7-aminomethyl-7-deazaguanine  (cytosol)

182. Dihydroneopterin triphosphate 2'-epimerase, EC 5.1.99.
   2-Amino-4-hydroxy-6-(erythro-1,2,3-trihydroxypropyl)dihydropteridinetriphosphate ⇌ dihydromonapterin-triphosphate  (cytosol)

183. Dihydroneopterin triphosphate pyrophosphatase, EC 3.6.1.67
   2-Amino-4-hydroxy-6-(erythro-1,2,3-trihydroxypropyl)dihydropteridinetriphosphate + H2O → Dihydroneopterinmonophosphate + H+ + Diphosphate  (cytosol)

184. Dihydroneopterin monophosphate dephosphorylase, EC 3.6.1, 3.6.1.-
   Dihydroneopterinmonophosphate + H2O → Dihydroneopterin + Phosphate  (cytosol)

185. Dihydroneopterin aldolase reversible, EC 4.1.2.25
   Dihydroneopterin ⇌ 6-hydroxymethyldihydropterin + Glycolaldehyde  (cytosol)

186. 6-hydroxymethyl-dihydropterin pyrophosphokinase, EC 2.7.6.3
   6-hydroxymethyldihydropterin + ATP → 6-hydroxymethyl-dihydropterinpyrophosphate + AMP + H+  (cytosol)

187. Dihydroneopterin epimerase
   Dihydroneopterin ⇌ Dihydromonapterin  (cytosol)

188. Dihydromonapterin reductase
   Dihydromonapterin + H+ + Nicotinamideadeninedinucleotidephosphate-reduced → Nicotinamideadeninedinucleotidephosphate + Tetrahydromonapterin  (cytosol)

189. GTP cyclohydrolase II (25drapp), EC 3.5.4.25
   GTP + 3 H2O → 2,5-Diamino-6-(ribosylamino)-4-(3H)-pyrimidinone5#-phosphate + 2 H+ + Diphosphate + forBIO  (cytosol)

190. Diaminohydroxyphosphoribosylaminopryrimidine deaminase (25drapp), EC 3.5.4.26
   2,5-Diamino-6-(ribosylamino)-4-(3H)-pyrimidinone5#-phosphate + H+ + H2O → 5-Amino-6-(5#-phosphoribosylamino)uracil + Ammonium  (cytosol)

191. 5-amino-6-(5-phosphoribosylamino)uracil reductase, EC 1.1.1.193
   5-Amino-6-(5#-phosphoribosylamino)uracil + H+ + Nicotinamideadeninedinucleotidephosphate-reduced → 5-Amino-6-(5#-phosphoribitylamino)uracil + Nicotinamideadeninedinucleotidephosphate  (cytosol)

192. Pyrimidine phosphatase, EC 3.1.3.-, 3.1.3.104
   5-Amino-6-(5#-phosphoribitylamino)uracil + H2O → 4-(1-D-Ribitylamino)-5-aminouracil + Phosphate  (cytosol)

193. GTP diphosphokinase, EC 2.7.6.5
   ATP + GTP → AMP + Guanosine3#-diphosphate5#-triphosphate + H+  (cytosol)

194. Guanosine 3'-diphosphate 5'-triphosphate 3'-diphosphatase, EC 3.1.7.2
   Guanosine3#-diphosphate5#-triphosphate + H2O → GTP + Diphosphate  (cytosol)

195. Guanosine-5'-triphosphate,3'-diphosphate diphosphatase, EC 3.6.1.11, 3.6.1.40
   Guanosine3#-diphosphate5#-triphosphate + H2O → H+ + Phosphate + Guanosine3#,5#-bis(diphosphate)  (cytosol)

196. Hydroxyethylthiazole kinase, EC 2.7.1.50
   4-Methyl-5-(2-hydroxyethyl)-thiazole + ATP → 4-Methyl-5-(2-phosphoethyl)-thiazole + ADP + H+  (cytosol)

197. Hydroxymethylpyrimidine kinase (ATP), EC 2.7.1.49
   4-Amino-5-hydroxymethyl-2-methylpyrimidine + ATP → 4-Amino-2-methyl-5-phosphomethylpyrimidine + ADP + H+  (cytosol)

198. Isochorismate synthase, EC 5.4.4.2
   chorismate ⇌ Isochorismate  (cytosol)

199. Isochorismatase, EC 3.3.2.1
   H2O + Isochorismate → 2,3-Dihydro-2,3-dihydroxybenzoate + Pyruvate  (cytosol)

200. Lipoate-ATP adenylate transferase, EC 2.7.7.63, 6.3.1.20
   ATP + Lipoate → lipoyl-AMP + Diphosphate  (cytosol)

201. Lipoyl-adenylate protein ligase
   lipoyl-AMP → AMP + lipoate(proteinbound)  (cytosol)

202. Lipoyl(octanoyl) transferase
   H+ + Octanoyl-ACP(n-C8:0ACP) → acylcarrierprotein + octanoate(proteinbound)  (cytosol)

203. Malonyl-CoA methyltransferase
   S-Adenosyl-L-methionine + Malonyl-CoA → S-Adenosyl-L-homocysteine + malonyl-CoAmethylester  (cytosol)

204. 3-Oxo-glutaryl-[ACP] methyl ester synthase
   H+ + Malonyl-[acyl-carrierprotein] + malonyl-CoAmethylester → CO2 + CoenzymeA + 3-Oxo-glutaryl-[acyl-carrierprotein]methylester  (cytosol)

205. 3-Oxo-glutaryl-[ACP] methyl ester reductase
   H+ + Nicotinamideadeninedinucleotidephosphate-reduced + 3-Oxo-glutaryl-[acyl-carrierprotein]methylester → 3-Hydroxyglutaryl-[acyl-carrierprotein]methylester + Nicotinamideadeninedinucleotidephosphate  (cytosol)

206. 3-Oxo-glutaryl-[ACP] methyl ester dehydratase, EC 4.2.1.59
   3-Hydroxyglutaryl-[acyl-carrierprotein]methylester → Enoylglutaryl-[acyl-carrierprotein]methylester + H2O  (cytosol)

207. Enoylglutaryl-[ACP] methyl ester reductase, EC 1.3.1.10
   Enoylglutaryl-[acyl-carrierprotein]methylester + H+ + Nicotinamideadeninedinucleotidephosphate-reduced → Glutaryl-[acyl-carrierprotein]methylester + Nicotinamideadeninedinucleotidephosphate  (cytosol)

208. 3-Oxo-pimeloyl-[ACP] methyl ester synthase
   Glutaryl-[acyl-carrierprotein]methylester + H+ + Malonyl-[acyl-carrierprotein] → acylcarrierprotein + CO2 + 3-Oxo-pimeloyl-[acyl-carrierprotein]methylester  (cytosol)

209. 3-Oxo-pimeloyl-[ACP] methyl ester reductase
   H+ + Nicotinamideadeninedinucleotidephosphate-reduced + 3-Oxo-pimeloyl-[acyl-carrierprotein]methylester → 3-Hydroxypimeloyl-[acyl-carrierprotein]methylester + Nicotinamideadeninedinucleotidephosphate  (cytosol)

210. 3-Oxo-pimeloyl-[ACP] methyl ester dehydratase, EC 4.2.1.59
   3-Hydroxypimeloyl-[acyl-carrierprotein]methylester → Enoylpimeloyl-[acyl-carrierprotein]methylester + H2O  (cytosol)

211. Enoylpimeloyl-[ACP] methyl ester reductase, EC 1.3.1.10
   Enoylpimeloyl-[acyl-carrierprotein]methylester + H+ + Nicotinamideadeninedinucleotidephosphate-reduced → Nicotinamideadeninedinucleotidephosphate + Pimeloyl-[acyl-carrierprotein]methylester  (cytosol)

212. Pimeloyl-[ACP] methyl ester esterase, EC 3.1.1.85
   H2O + Pimeloyl-[acyl-carrierprotein]methylester → Methanol + Pimeloyl-[acyl-carrierprotein]  (cytosol)

213. 3-methyl-2-oxobutanoate hydroxymethyltransferase, EC 2.1.2.11
   3-Methyl-2-oxobutanoate + H2O + 5,10-Methylenetetrahydrofolate → 2-Dehydropantoate + 5,6,7,8-Tetrahydrofolate  (cytosol)

214. 2-dehydropantoate 2-reductase, EC 1.1.1.169
   2-Dehydropantoate + H+ + Nicotinamideadeninedinucleotidephosphate-reduced → Nicotinamideadeninedinucleotidephosphate + (R)-Pantoate  (cytosol)

215. NAD synthase (nh3), EC 6.3.1.5, 6.3.5.1
   ATP + Deamino-NAD+ + Ammonium → AMP + H+ + Nicotinamideadeninedinucleotide + Diphosphate  (cytosol)

216. Octanoate non-lipoylated apo domain ligase
   ATP + H+ + octanoate(n-C8:0) → AMP + octanoate(proteinbound) + Diphosphate  (cytosol)

217. Thiamine kinase, EC 2.7.1.89
   ATP + Thiamin → ADP + H+ + Thiaminmonophosphate  (cytosol)

218. Tyrosine lyase, EC 4.1.99.19
   S-Adenosyl-L-methionine + Nicotinamideadeninedinucleotidephosphate-reduced + L-Tyrosine → p-Cresol + 5#-Deoxyadenosine + dehydroglycine + H+ + L-Methionine + Nicotinamideadeninedinucleotidephosphate  (cytosol)

Subsystem: Cofactor and Prosthetic Group Biosynthesis